One subsystem of Achromobacter xylosoxidans EHC_G1409 (cristalzucsd/Achromobacter_xylosoxidans), a genome-scale metabolic model of Achromobacter xylosoxidans: 274 reactions and 225 genes (part 1 of 2).
The model file names no subsystems; reactions are grouped by the subsystem or pathway that their identifiers have in BiGG, VMH, KEGG or MetaCyc, so a group may be only a fragment of its pathway.

1. Sucrose transport via PEP:Pyr  (periplasm)
   Phosphoenolpyruvate [cytoplasm] + Sucrose [periplasm] → Pyruvate [cytoplasm] + Sucrose 6-phosphate [cytoplasm]
   Genes: fig|222.369.peg.4813

2. Pyruvate reversible transport via proton symport (periplasm)
   Pyruvate [periplasm] + H+ [periplasm] ⇌ H+ [cytoplasm] + Pyruvate [cytoplasm]

3. Taurine transport via ABC system (periplasm), EC 3.6.3.36
   ATP [cytoplasm] + H2O [cytoplasm] + Taurine [periplasm] → H+ [cytoplasm] + ADP [cytoplasm] + Phosphate [cytoplasm] + Taurine [cytoplasm]
   Genes: fig|222.369.peg.4857 or fig|222.369.peg.4855 or fig|222.369.peg.2351 or fig|222.369.peg.4592 or fig|222.369.peg.4593

4. 2-oxoglutarate reversible transport via symport (periplasm)
   H+ [periplasm] + 2-Oxoglutarate [periplasm] ⇌ 2-Oxoglutarate [cytoplasm] + H+ [cytoplasm]
   Genes: fig|222.369.peg.1395 or fig|222.369.peg.1395 or fig|222.369.peg.627

5. D-xylose transport in via proton symport (periplasm)
   H+ [periplasm] + D-Xylose [periplasm] → H+ [cytoplasm] + D-Xylose [cytoplasm]
   Genes: fig|222.369.peg.1862

6. Trehalose transport via PEP:Pyr PTS (periplasm), EC 2.7.1.69
   Phosphoenolpyruvate [cytoplasm] + Trehalose [periplasm] → Alpha,alpha'-Trehalose 6-phosphate [cytoplasm] + Pyruvate [cytoplasm]
   Genes: fig|222.369.peg.2839

7. L-valine transport via ABC system (periplasm)
   L-Valine [periplasm] + ATP [cytoplasm] + H2O [cytoplasm] → H+ [cytoplasm] + ADP [cytoplasm] + Phosphate [cytoplasm] + L-Valine [cytoplasm]
   Genes: (fig|222.369.peg.2464 or fig|222.369.peg.2666 or fig|222.369.peg.2666 or fig|222.369.peg.2749 or fig|222.369.peg.1471 or fig|222.369.peg.1215 or fig|222.369.peg.1254) and (fig|222.369.peg.2667 or fig|222.369.peg.2750 or fig|222.369.peg.1470 or fig|222.369.peg.3824 or fig|222.369.peg.1214 or fig|222.369.peg.1253) and (fig|222.369.peg.2668 or fig|222.369.peg.1469 or fig|222.369.peg.1213) and (fig|222.369.peg.2669 or fig|222.369.peg.1468 or fig|222.369.peg.1212) and (fig|222.369.peg.2670 or fig|222.369.peg.2681)

8. D-xylose transport via ABC system (periplasm)
   ATP [cytoplasm] + D-Xylose [periplasm] + H2O [cytoplasm] → H+ [cytoplasm] + ADP [cytoplasm] + Phosphate [cytoplasm] + D-Xylose [cytoplasm]
   Genes: fig|222.369.peg.3807 and fig|222.369.peg.3808 and fig|222.369.peg.3809

9. L-xylulose transport in via proton symport (periplasm)
   H+ [periplasm] + L-Xylulose [periplasm] → H+ [cytoplasm] + L-Xylulose [cytoplasm]
   Genes: fig|222.369.peg.932 and fig|222.369.peg.3991 and fig|222.369.peg.3992

10. Acetoacetate transport via proton symport  (periplasm)
   H+ [periplasm] + Acetoacetate [periplasm] ⇌ H+ [cytoplasm] + Acetoacetate [cytoplasm]
   Genes: fig|222.369.peg.1236

11. N-acetyl-D-mannosamine transport via PTS  (periplasm)
   Phosphoenolpyruvate [cytoplasm] + N-Acetyl-D-mannosamine [periplasm] → N-Acetyl-D-mannosamine 6-phosphate [cytoplasm] + Pyruvate [cytoplasm]

12. Na+/Acetate symport (periplasm)
   Sodium [periplasm] + Acetate [periplasm] → Acetate [cytoplasm] + Sodium [cytoplasm]
   Genes: fig|222.369.peg.4408

13. Acetate reversible transport via proton symport (periplasm)
   H+ [periplasm] + Acetate [periplasm] ⇌ Acetate [cytoplasm] + H+ [cytoplasm]
   Genes: fig|222.369.peg.3411

14. Adenine transport via proton symport (reversible) (periplasm)
   H+ [periplasm] + Adenine [periplasm] ⇌ H+ [cytoplasm] + Adenine [cytoplasm]
   Genes: fig|222.369.peg.1097 or fig|222.369.peg.2789 or fig|222.369.peg.2789

15. CO2 transporter via diffusion (periplasm)
   CO2 [periplasm] ⇌ CO2 [cytoplasm]
   Genes: none (spontaneous)

16. L-alanine transport via ABC system (periplasm)
   ATP [cytoplasm] + H2O [cytoplasm] + L-Alanine [periplasm] → H+ [cytoplasm] + ADP [cytoplasm] + Phosphate [cytoplasm] + L-Alanine [cytoplasm]
   Genes: (fig|222.369.peg.2464 or fig|222.369.peg.2666 or fig|222.369.peg.2666 or fig|222.369.peg.2749 or fig|222.369.peg.1471 or fig|222.369.peg.1215 or fig|222.369.peg.1254) and (fig|222.369.peg.2667 or fig|222.369.peg.2750 or fig|222.369.peg.1470 or fig|222.369.peg.3824 or fig|222.369.peg.1214 or fig|222.369.peg.1253) and (fig|222.369.peg.2668 or fig|222.369.peg.1469 or fig|222.369.peg.1213) and (fig|222.369.peg.2669 or fig|222.369.peg.1468 or fig|222.369.peg.1212) and (fig|222.369.peg.2670 or fig|222.369.peg.2681)

17. D-allose transport via ABC system (periplasm)
   D-Allose [periplasm] + ATP [cytoplasm] + H2O [cytoplasm] → H+ [cytoplasm] + D-Allose [cytoplasm] + ADP [cytoplasm] + Phosphate [cytoplasm]
   Genes: fig|222.369.peg.3808

18. L-ascorbate transport via PEP:Pyr PTS (periplasm)
   Phosphoenolpyruvate [cytoplasm] + L-Ascorbate [periplasm] → L-ascorbate-6-phosphate [cytoplasm] + Pyruvate [cytoplasm]
   Genes: fig|222.369.peg.3967

19. L-aspartate transport via ABC system (periplasm), EC 3.6.3.21
   ATP [cytoplasm] + L-Aspartate [periplasm] + H2O [cytoplasm] → H+ [cytoplasm] + L-Aspartate [cytoplasm] + ADP [cytoplasm] + Phosphate [cytoplasm]
   Genes: (fig|222.369.peg.396 or fig|222.369.peg.5890 or fig|222.369.peg.2008) and (fig|222.369.peg.398 or fig|222.369.peg.5626 or fig|222.369.peg.4797 or fig|222.369.peg.3366 or fig|222.369.peg.1139 or fig|222.369.peg.1360) and (fig|222.369.peg.397 or fig|222.369.peg.5627 or fig|222.369.peg.5842 or fig|222.369.peg.4580) and fig|222.369.peg.395

20. L-aspartate uptake via facillitated diffusion
   L-Aspartate [periplasm] ⇌ L-Aspartate [cytoplasm]
   Genes: fig|222.369.peg.3825

21. L-aspartate transport in via proton symport (periplasm)
   H+ [periplasm] + L-Aspartate [periplasm] → H+ [cytoplasm] + L-Aspartate [cytoplasm]
   Genes: fig|222.369.peg.5731

22. Guanine transport via diffusion (periplasm)
   Guanine [periplasm] ⇌ Guanine [cytoplasm]
   Genes: fig|222.369.peg.2789

23. Aspartate transport via proton symport (2 H) (periplasm)
   2 H+ [periplasm] + L-Aspartate [periplasm] → 2 H+ [cytoplasm] + L-Aspartate [cytoplasm]
   Genes: fig|222.369.peg.5731

24. Hypoxanthine transport (periplasm)
   Hypoxanthine [periplasm] ⇌ Hypoxanthine [cytoplasm]
   Genes: fig|222.369.peg.2789

25. Nicotinic acid uptake (periplasm)
   Nicotinate [periplasm] → Nicotinate [cytoplasm]

26. Carnitine/butyrobetaine antiporter (periplasm)
   Gamma-butyrobetaine [cytoplasm] + L-Carnitine [periplasm] → Gamma-butyrobetaine [periplasm] + L-Carnitine [cytoplasm]
   Genes: fig|222.369.peg.3552

27. L-carnitine outward transport (H+ antiport)
   H+ [periplasm] + L-Carnitine [periplasm] ⇌ H+ [cytoplasm] + L-Carnitine [cytoplasm]
   Genes: fig|222.369.peg.3455

28. Deoxyinosine transport in via proton symport (periplasm)
   Deoxyinosine [periplasm] + H+ [periplasm] → H+ [cytoplasm] + Deoxyinosine [cytoplasm]
   Genes: fig|222.369.peg.5785

29. Deoxyuridine transport in via proton symport (periplasm)
   H+ [periplasm] + Deoxyuridine [periplasm] → Deoxyuridine [cytoplasm] + H+ [cytoplasm]
   Genes: fig|222.369.peg.5510

30. D-fructose transport via PEP:Pyr PTS (periplasm)
   Phosphoenolpyruvate [cytoplasm] + D-Fructose [periplasm] → D-Fructose 1-phosphate [cytoplasm] + Pyruvate [cytoplasm]
   Genes: fig|222.369.peg.3967 and fig|222.369.peg.3968

31. D-galactarte transport via proton symport, reversible (periplasm)
   H+ [periplasm] + D-Galactarate [periplasm] ⇌ H+ [cytoplasm] + D-Galactarate [cytoplasm]
   Genes: fig|222.369.peg.1089

32. Fumarate transport via proton symport (2 H) (periplasm)
   Fumarate [periplasm] + 2 H+ [periplasm] → 2 H+ [cytoplasm] + Fumarate [cytoplasm]
   Genes: fig|222.369.peg.5731

33. Fumarate transport via diffusion in (periplasm)
   Fumarate [periplasm] ⇌ Fumarate [cytoplasm]
   Genes: fig|222.369.peg.3825

34. Succinate:fumarate antiporter (periplasm)
   Fumarate [periplasm] + Succinate [cytoplasm] ⇌ Succinate [periplasm] + Fumarate [cytoplasm]

35. Succinate transport via proton symport (2 H) (periplasm)
   2 H+ [periplasm] + Succinate [periplasm] → 2 H+ [cytoplasm] + Succinate [cytoplasm]
   Genes: fig|222.369.peg.5731 or fig|222.369.peg.3351

36. Tartrate/succinate antiporter (periplasm)
   L-tartrate [periplasm] + Succinate [cytoplasm] ⇌ L-tartrate [cytoplasm] + Succinate [periplasm]
   Genes: fig|222.369.peg.713

37. Succinate:malate antiporter (periplasm)
   L-Malate [periplasm] + Succinate [cytoplasm] ⇌ Succinate [periplasm] + L-Malate [cytoplasm]

38. Succinate transport via diffusion in (periplasm)
   Succinate [periplasm] ⇌ Succinate [cytoplasm]
   Genes: fig|222.369.peg.3825

39. Citrate transport via succinate antiport (periplasm)
   Citrate [periplasm] + Succinate [cytoplasm] → Succinate [periplasm] + Citrate [cytoplasm]
   Genes: fig|222.369.peg.713

40. Cytosine transport in via proton symport (periplasm)
   H+ [periplasm] + Cytosine [periplasm] → H+ [cytoplasm] + Cytosine [cytoplasm]

41. Cyanate transport via proton symport (periplasm)
   H+ [periplasm] + Cyanate [periplasm] → H+ [cytoplasm] + Cyanate [cytoplasm]
   Genes: fig|222.369.peg.4972

42. Acetaldehyde reversible transport (periplasm)
   Acetaldehyde [periplasm] ⇌ Acetaldehyde [cytoplasm]
   Genes: none (spontaneous)

43. 2-dehydro-3-deoxy-D-gluconate transport via proton symport, reversible (periplasm)
   H+ [periplasm] + 2-Dehydro-3-deoxy-D-gluconate [periplasm] ⇌ 2-Dehydro-3-deoxy-D-gluconate [cytoplasm] + H+ [cytoplasm]
   Genes: fig|222.369.peg.2164

44. Butanesulfonate transport via ABC system (periplasm)
   ATP [cytoplasm] + Butanesulfonate [periplasm] + H2O [cytoplasm] → H+ [cytoplasm] + ADP [cytoplasm] + Phosphate [cytoplasm] + Butanesulfonate [cytoplasm]
   Genes: fig|222.369.peg.4857 and fig|222.369.peg.4855 and (fig|222.369.peg.4856 or fig|222.369.peg.4856)

45. Butyrate transport via proton symport, reversible (periplasm)
   H+ [periplasm] + Butyrate (n-C4:0) [periplasm] ⇌ H+ [cytoplasm] + Butyrate (n-C4:0) [cytoplasm]
   Genes: fig|222.369.peg.1236

46. Enterochelin transport (secretion)
   H+ [periplasm] + Enterochelin [cytoplasm] → H+ [cytoplasm] + Enterochelin [periplasm]
   Genes: fig|222.369.peg.295

47. Sulfoacetate transport via ABC system (periplasm)
   ATP [cytoplasm] + Sulfoacetate [periplasm] + H2O [cytoplasm] → H+ [cytoplasm] + Sulfoacetate [cytoplasm] + ADP [cytoplasm] + Phosphate [cytoplasm]
   Genes: fig|222.369.peg.4592 or fig|222.369.peg.4593

48. Protoheme transport via ABC system (periplasm), EC 3.6.3.41
   ATP [cytoplasm] + H2O [cytoplasm] + Protoheme [cytoplasm] → H+ [cytoplasm] + Protoheme [periplasm] + ADP [cytoplasm] + Phosphate [cytoplasm]
   Genes: (fig|222.369.peg.4059 or fig|222.369.peg.4061) and fig|222.369.peg.4063 and fig|222.369.peg.4062 and fig|222.369.peg.4061

49. Phenylacetaldehyde reversible transport via proton symport (periplasm)
   H+ [periplasm] + Phenylacetaldehyde [periplasm] ⇌ H+ [cytoplasm] + Phenylacetaldehyde [cytoplasm]

50. Isethionate transport via ABC system (periplasm)
   Isethionic acid [periplasm] + ATP [cytoplasm] + H2O [cytoplasm] → H+ [cytoplasm] + ADP [cytoplasm] + Phosphate [cytoplasm] + Isethionic acid [cytoplasm]
   Genes: (fig|222.369.peg.4857 and fig|222.369.peg.4855 and (fig|222.369.peg.4856 or fig|222.369.peg.4856)) or fig|222.369.peg.4592

51. Na+/myo-inositol symporter (periplasm)
   Sodium [periplasm] + Myo-Inositol [periplasm] → Myo-Inositol [cytoplasm] + Sodium [cytoplasm]

52. Methanesulfonate transport via ABC system (periplasm)
   ATP [cytoplasm] + H2O [cytoplasm] + Methanesulfonate [periplasm] → H+ [cytoplasm] + ADP [cytoplasm] + Phosphate [cytoplasm] + Methanesulfonate [cytoplasm]
   Genes: fig|222.369.peg.4593 or fig|222.369.peg.4592

53. Formaldehyde transport via diffusion (periplasm)
   Formaldehyde [periplasm] ⇌ Formaldehyde [cytoplasm]
   Genes: none (spontaneous)

54. Shikimate transport in via proton symport (periplasm)
   H+ [periplasm] + Shikimate [periplasm] → H+ [cytoplasm] + Shikimate [cytoplasm]
   Genes: fig|222.369.peg.4099

55. L-lactate reversible transport via proton symport (periplasm)
   H+ [periplasm] + L-Lactate [periplasm] ⇌ H+ [cytoplasm] + L-Lactate [cytoplasm]

56. Malate transport via proton symport (2 H) (periplasm)
   2 H+ [periplasm] + L-Malate [periplasm] → 2 H+ [cytoplasm] + L-Malate [cytoplasm]
   Genes: fig|222.369.peg.5731

57. Malate transport via proton symport (3 H) (periplasm)
   3 H+ [periplasm] + L-Malate [periplasm] → 3 H+ [cytoplasm] + L-Malate [cytoplasm]
   Genes: fig|222.369.peg.4309 or fig|222.369.peg.654 or fig|222.369.peg.4343 or fig|222.369.peg.254 or fig|222.369.peg.3079

58. Coprogen transport via ABC system (periplasm)
   ATP [cytoplasm] + H2O [cytoplasm] + Coprogen [periplasm] → H+ [cytoplasm] + ADP [cytoplasm] + Phosphate [cytoplasm] + Coprogen [cytoplasm]
   Genes: fig|222.369.peg.5064 and fig|222.369.peg.5755

59. 2-O-alpha-mannosyl-D-glycerate transport via PEP:Pyr PTS (periplasm)
   Phosphoenolpyruvate [cytoplasm] + 2(alpha-D-Mannosyl)-D-glycerate [periplasm] → 2(alpha-D-Mannosyl-6-phosphate)-D-glycerate [cytoplasm] + Pyruvate [cytoplasm]
   Genes: fig|222.369.peg.1385 and fig|222.369.peg.3967

60. Mannitol transport via PEP:Pyr PTS (periplasm)
   Phosphoenolpyruvate [cytoplasm] + D-Mannitol [periplasm] → D-Mannitol 1-phosphate [cytoplasm] + Pyruvate [cytoplasm]
   Genes: fig|222.369.peg.3967

61. NMN permease (periplasm)
   NMN [periplasm] → NMN [cytoplasm]
   Genes: fig|222.369.peg.5073 or fig|222.369.peg.2572

62. Pantothenate sodium symporter (periplasm)
   (R)-Pantothenate [periplasm] + Sodium [periplasm] → (R)-Pantothenate [cytoplasm] + Sodium [cytoplasm]

63. D-methionine transport via ABC system (periplasm)
   ATP [cytoplasm] + H2O [cytoplasm] + D-Methionine [periplasm] → H+ [cytoplasm] + D-Methionine [cytoplasm] + ADP [cytoplasm] + Phosphate [cytoplasm]
   Genes: ((fig|222.369.peg.4258 or fig|222.369.peg.5799 or fig|222.369.peg.2397 or fig|222.369.peg.1274 or fig|222.369.peg.717) and (fig|222.369.peg.4260 or fig|222.369.peg.4260)) or fig|222.369.peg.4259 or fig|222.369.peg.2399

64. L-idonate transport via proton symport, reversible (periplasm), EC 3.6.3
   H+ [periplasm] + L-Idonate [periplasm] ⇌ H+ [cytoplasm] + L-Idonate [cytoplasm]
   Genes: fig|222.369.peg.238

65. L-isoleucine transport via ABC system (periplasm)
   ATP [cytoplasm] + L-Isoleucine [periplasm] + H2O [cytoplasm] → H+ [cytoplasm] + ADP [cytoplasm] + Phosphate [cytoplasm] + L-Isoleucine [cytoplasm]
   Genes: (fig|222.369.peg.2464 or fig|222.369.peg.2666 or fig|222.369.peg.2666 or fig|222.369.peg.2749 or fig|222.369.peg.1471 or fig|222.369.peg.1215 or fig|222.369.peg.1254) and (fig|222.369.peg.2667 or fig|222.369.peg.2750 or fig|222.369.peg.1470 or fig|222.369.peg.3824 or fig|222.369.peg.1214 or fig|222.369.peg.1253) and (fig|222.369.peg.2668 or fig|222.369.peg.1469 or fig|222.369.peg.1213) and (fig|222.369.peg.2669 or fig|222.369.peg.1468 or fig|222.369.peg.1212) and (fig|222.369.peg.2670 or fig|222.369.peg.2681)

66. Indole transport via proton symport, irreversible (periplasm)
   H+ [cytoplasm] + Indole [cytoplasm] → H+ [periplasm] + Indole [periplasm]
   Genes: fig|222.369.peg.2916 and fig|222.369.peg.2915 and fig|222.369.peg.5602

67. L-proline transport via ABC system (periplasm)
   ATP [cytoplasm] + L-Proline [periplasm] + H2O [cytoplasm] → H+ [cytoplasm] + ADP [cytoplasm] + Phosphate [cytoplasm] + L-Proline [cytoplasm]
   Genes: fig|222.369.peg.3814 and fig|222.369.peg.3815

68. L-proline reversible transport via proton symport (periplasm)
   H+ [periplasm] + L-Proline [periplasm] ⇌ H+ [cytoplasm] + L-Proline [cytoplasm]
   Genes: fig|222.369.peg.3455 or fig|222.369.peg.114

69. Na+/Proline-L symporter (periplasm)
   Sodium [periplasm] + L-Proline [periplasm] → L-Proline [cytoplasm] + Sodium [cytoplasm]
   Genes: fig|222.369.peg.133

70. Putrescine transport via ABC system (periplasm), EC 3.6.3.31
   Putrescine [periplasm] + ATP [cytoplasm] + H2O [cytoplasm] → H+ [cytoplasm] + ADP [cytoplasm] + Phosphate [cytoplasm] + Putrescine [cytoplasm]
   Genes: (fig|222.369.peg.5440 and fig|222.369.peg.5439 and fig|222.369.peg.5441 and fig|222.369.peg.5438) or (fig|222.369.peg.3484 and (fig|222.369.peg.3483 or fig|222.369.peg.2766) and fig|222.369.peg.3481 and fig|222.369.peg.3482)

71. Putrescine/ornithine antiporter (periplasm)
   Putrescine [periplasm] + Ornithine [cytoplasm] ⇌ Ornithine [periplasm] + Putrescine [cytoplasm]
   Genes: fig|222.369.peg.5183

72. Ornithine transport via ABC system (periplasm), EC 3.6.3.21
   ATP [cytoplasm] + Ornithine [periplasm] + H2O [cytoplasm] → H+ [cytoplasm] + ADP [cytoplasm] + Phosphate [cytoplasm] + Ornithine [cytoplasm]
   Genes: fig|222.369.peg.1492 and fig|222.369.peg.5040 and fig|222.369.peg.5041

73. Adenosylcobalamin transport via ABC system (periplasm)
   ATP [cytoplasm] + Adenosylcobalamin [periplasm] + H2O [cytoplasm] → Adenosylcobalamin [cytoplasm] + H+ [cytoplasm] + ADP [cytoplasm] + Phosphate [cytoplasm]
   Genes: fig|222.369.peg.5064 and fig|222.369.peg.5065

74. L-carnitine transport via ABC system (periplasm)
   ATP [cytoplasm] + L-Carnitine [periplasm] + H2O [cytoplasm] → H+ [cytoplasm] + ADP [cytoplasm] + Phosphate [cytoplasm] + L-Carnitine [cytoplasm]
   Genes: fig|222.369.peg.3814 and fig|222.369.peg.3815

75. Crotonobetaine transport via ABC system (periplasm)
   Crotonobetaine [periplasm] + ATP [cytoplasm] + H2O [cytoplasm] → H+ [cytoplasm] + Crotonobetaine [cytoplasm] + ADP [cytoplasm] + Phosphate [cytoplasm]
   Genes: (fig|222.369.peg.3816 or fig|222.369.peg.3617) and fig|222.369.peg.3814

76. Cronobetaine outward transport (H+ antiport)
   Crotonobetaine [periplasm] + H+ [periplasm] ⇌ H+ [cytoplasm] + Crotonobetaine [cytoplasm]
   Genes: fig|222.369.peg.3455

77. D-fructuronate transport via proton symport, reversible (periplasm)
   H+ [periplasm] + D-Fructuronate [periplasm] ⇌ H+ [cytoplasm] + D-Fructuronate [cytoplasm]
   Genes: fig|222.369.peg.238

78. D-ribose transport via ABC system (periplasm), EC 3.6.3.17
   ATP [cytoplasm] + D-Ribose [periplasm] + H2O [cytoplasm] → H+ [cytoplasm] + D-Ribose [cytoplasm] + ADP [cytoplasm] + Phosphate [cytoplasm]
   Genes: (fig|222.369.peg.1147 and fig|222.369.peg.3808) or (fig|222.369.peg.3809 and fig|222.369.peg.3808)

79. D-glycerate transport via proton symport, reversible (periplasm)
   H+ [periplasm] + (R)-Glycerate [periplasm] ⇌ H+ [cytoplasm] + (R)-Glycerate [cytoplasm]
   Genes: fig|222.369.peg.1089 or fig|222.369.peg.1089

80. S-methylmethionine permease (periplasm)
   H+ [periplasm] + S-Methyl-L-methionine [periplasm] → H+ [cytoplasm] + S-Methyl-L-methionine [cytoplasm]
   Genes: fig|222.369.peg.2723

81. Glycolate transport via sodium symport (periplasm)
   Sodium [periplasm] + Glycolate [periplasm] → Glycolate [cytoplasm] + Sodium [cytoplasm]
   Genes: fig|222.369.peg.4408

82. Glycolate transport via proton symport, reversible (periplasm)
   H+ [periplasm] + Glycolate [periplasm] ⇌ H+ [cytoplasm] + Glycolate [cytoplasm]

83. Glycerol transport via channel (periplasm)
   Glycerol [cytoplasm] ⇌ Glycerol [periplasm]

84. H2O transport via diffusion (periplasm)
   H2O [periplasm] ⇌ H2O [cytoplasm]
   Genes: fig|222.369.peg.1535

85. L-glutamine transport via ABC system (periplasm), EC 3.6.3.21
   ATP [cytoplasm] + L-Glutamine [periplasm] + H2O [cytoplasm] → H+ [cytoplasm] + ADP [cytoplasm] + Phosphate [cytoplasm] + L-Glutamine [cytoplasm]
   Genes: fig|222.369.peg.2739 and fig|222.369.peg.2738 and fig|222.369.peg.2740

86. L-glutamate transport via ABC system (periplasm), EC 3.6.3.21
   ATP [cytoplasm] + H2O [cytoplasm] + L-Glutamate [periplasm] → H+ [cytoplasm] + ADP [cytoplasm] + Phosphate [cytoplasm] + L-Glutamate [cytoplasm]
   Genes: fig|222.369.peg.396 and fig|222.369.peg.398 and fig|222.369.peg.397 and fig|222.369.peg.395

87. 4-aminobutyrate/glutamate antiport (periplasm)
   4-Aminobutanoate [cytoplasm] + L-Glutamate [periplasm] ⇌ 4-Aminobutanoate [periplasm] + L-Glutamate [cytoplasm]
   Genes: fig|222.369.peg.5046

88. 4-aminobutyrate transport in via proton symport (periplasm)
   H+ [periplasm] + 4-Aminobutanoate [periplasm] → H+ [cytoplasm] + 4-Aminobutanoate [cytoplasm]
   Genes: fig|222.369.peg.2298

89. L-glutamate transport via proton symport, reversible (periplasm)
   H+ [periplasm] + L-Glutamate [periplasm] ⇌ H+ [cytoplasm] + L-Glutamate [cytoplasm]
   Genes: fig|222.369.peg.5731

90. 3-hydroxycinnamic acid transport via proton symport, reversible (periplasm)
   H+ [periplasm] + 3-hydroxycinnamic acid [periplasm] ⇌ H+ [cytoplasm] + 3-hydroxycinnamic acid [cytoplasm]
   Genes: fig|222.369.peg.3454

91. L-histidine transport via ABC system (periplasm), EC 3.6.3.21
   L-Histidine [periplasm] + ATP [cytoplasm] + H2O [cytoplasm] → H+ [cytoplasm] + ADP [cytoplasm] + Phosphate [cytoplasm] + L-Histidine [cytoplasm]
   Genes: (fig|222.369.peg.1492 and fig|222.369.peg.5040) or fig|222.369.peg.5041 or fig|222.369.peg.5039

92. L-histidine reversible transport via proton symport (periplasm)
   H+ [periplasm] + L-Histidine [periplasm] ⇌ H+ [cytoplasm] + L-Histidine [cytoplasm]
   Genes: fig|222.369.peg.114

93. Na+/glutamate symport (periplasm)
   Sodium [periplasm] + L-Glutamate [periplasm] → L-Glutamate [cytoplasm] + Sodium [cytoplasm]
   Genes: fig|222.369.peg.3245

94. Glyceraldehyde facilitated diffusion (periplasm)
   D-Glyceraldehyde [periplasm] ⇌ D-Glyceraldehyde [cytoplasm]
   Genes: fig|222.369.peg.1535

95. 1,4-alpha-D-glucan transport via ABC system (periplasm)
   1,4-alpha-D-glucan [periplasm] + ATP [cytoplasm] + H2O [cytoplasm] → H+ [cytoplasm] + ADP [cytoplasm] + Phosphate [cytoplasm] + 1,4-alpha-D-glucan [cytoplasm]
   Genes: fig|222.369.peg.2676 and fig|222.369.peg.2674

96. D-galacturonate transport via proton symport, reversible (periplasm)
   H+ [periplasm] + D-Galacturonate [periplasm] ⇌ H+ [cytoplasm] + D-Galacturonate [cytoplasm]
   Genes: fig|222.369.peg.1089 or fig|222.369.peg.931

97. D-gluconate transport via proton symport, reversible (periplasm)
   H+ [periplasm] + D-Gluconate [periplasm] ⇌ H+ [cytoplasm] + D-Gluconate [cytoplasm]
   Genes: fig|222.369.peg.238

98. D-glucose transport via PEP:Pyr PTS (periplasm)
   Phosphoenolpyruvate [cytoplasm] + D-Glucose [periplasm] → D-Glucose 6-phosphate [cytoplasm] + Pyruvate [cytoplasm]
   Genes: fig|222.369.peg.3967

99. D-glucarate transport via proton symport, reversible (periplasm)
   H+ [periplasm] + D-Glucarate [periplasm] ⇌ H+ [cytoplasm] + D-Glucarate [cytoplasm]
   Genes: fig|222.369.peg.1089

100. Urea transport via facilitate diffusion (periplasm)
   Urea [periplasm] ⇌ Urea [cytoplasm]
   Genes: fig|222.369.peg.4849

101. Xanthine transport in via proton symport (periplasm)
   H+ [periplasm] + Xanthine [periplasm] → H+ [cytoplasm] + Xanthine [cytoplasm]
   Genes: fig|222.369.peg.1097

102. Sn-Glycerol 3-phosphate transport via ABC system (periplasm), EC 3.6.3.20
   ATP [cytoplasm] + H2O [cytoplasm] + Glycerol 3-phosphate [periplasm] → H+ [cytoplasm] + Glycerol 3-phosphate [cytoplasm] + ADP [cytoplasm] + Phosphate [cytoplasm]
   Genes: fig|222.369.peg.2673 and fig|222.369.peg.2676 and fig|222.369.peg.2675 and fig|222.369.peg.2674

103. 3-phenylpropionate transport via proton symport, reversible (periplasm)
   Phenylpropanoate [periplasm] + H+ [periplasm] ⇌ H+ [cytoplasm] + Phenylpropanoate [cytoplasm]
   Genes: fig|222.369.peg.4844

104. D-glucuronate transport via proton symport, reversible (periplasm)
   H+ [periplasm] + D-Glucuronate [periplasm] ⇌ H+ [cytoplasm] + D-Glucuronate [cytoplasm]
   Genes: fig|222.369.peg.2164

105. N-acetylmuramate transport via PEP:Pyr PTS (periplasm)
   Phosphoenolpyruvate [cytoplasm] + N-Acetylmuramate [periplasm] → N-acetylmuramate 6-phosphate [cytoplasm] + Pyruvate [cytoplasm]
   Genes: fig|222.369.peg.3967

106. D-galactose transport via ABC system (periplasm), EC 3.6.3.17
   D-Galactose [periplasm] + ATP [cytoplasm] + H2O [cytoplasm] → H+ [cytoplasm] + ADP [cytoplasm] + Phosphate [cytoplasm] + D-Galactose [cytoplasm]
   Genes: fig|222.369.peg.3809 and fig|222.369.peg.3808

107. Guanine transport in via proton symport (periplasm)
   H+ [periplasm] + Guanine [periplasm] → H+ [cytoplasm] + Guanine [cytoplasm]
   Genes: fig|222.369.peg.1097

108. 3-(3-hydroxyphenyl)propionate transport via proton symport, reversible (periplasm)
   H+ [periplasm] + 3-(3-hydroxy-phenyl)propionate [periplasm] ⇌ H+ [cytoplasm] + 3-(3-hydroxy-phenyl)propionate [cytoplasm]
   Genes: fig|222.369.peg.3454

109. Aerobactin transport via ABC system (periplasm)
   ATP [cytoplasm] + Aerobactin [periplasm] + H2O [cytoplasm] → H+ [cytoplasm] + ADP [cytoplasm] + Phosphate [cytoplasm] + Aerobactin [cytoplasm]
   Genes: fig|222.369.peg.5064 or fig|222.369.peg.5755

110. Arsenite efflux via ATP hydrolysis (periplasm), EC 3.6.3.16
   Arsenite [cytoplasm] + ATP [cytoplasm] + H2O [cytoplasm] → H+ [cytoplasm] + ADP [cytoplasm] + Phosphate [cytoplasm] + Arsenite [periplasm]
   Genes: fig|222.369.peg.3686

111. H2s transport (periplasm)
   Hydrogen sulfide [cytoplasm] → Hydrogen sulfide [periplasm]
   Genes: none (spontaneous)

112. Cellobiose transport via PEPPyr PTS
   Phosphoenolpyruvate [cytoplasm] + Cellobiose [extracellular] → 6-Phospho-beta-D-glucosyl-(1,4)-D-glucose [cytoplasm] + Pyruvate [cytoplasm]
   Genes: fig|222.369.peg.3967 and fig|222.369.peg.4979

113. D-mannose transport via PEP:Pyr PTS (periplasm)
   D-Mannose [periplasm] + Phosphoenolpyruvate [cytoplasm] → D-Mannose 6-phosphate [cytoplasm] + Pyruvate [cytoplasm]
   Genes: fig|222.369.peg.3967

114. Maltose transport via PEP:Pyr PTS (periplasm)
   Maltose [periplasm] + Phosphoenolpyruvate [cytoplasm] → Maltose 6'-phosphate [cytoplasm] + Pyruvate [cytoplasm]
   Genes: fig|222.369.peg.3967

115. D-glucose transport via ABC system (periplasm), EC 3.6.3.17
   ATP [cytoplasm] + H2O [cytoplasm] + D-Glucose [periplasm] → H+ [cytoplasm] + ADP [cytoplasm] + Phosphate [cytoplasm] + D-Glucose [cytoplasm]
   Genes: fig|222.369.peg.3808 and fig|222.369.peg.3809

116. L-homoserineserine efflux via proton symport
   H+ [periplasm] + L-Homoserine [cytoplasm] → H+ [cytoplasm] + L-Homoserine [periplasm]
   Genes: fig|222.369.peg.1284 or fig|222.369.peg.1281 or fig|222.369.peg.301 or fig|222.369.peg.282 or fig|222.369.peg.255 or fig|222.369.peg.3264 or fig|222.369.peg.5080 or fig|222.369.peg.4523 or fig|222.369.peg.2372 or fig|222.369.peg.2026 or fig|222.369.peg.1281 or fig|222.369.peg.1340 or fig|222.369.peg.1340

117. O-Acetyl-L-serine export via facilitated transport
   O-Acetyl-L-serine [cytoplasm] → O-Acetyl-L-serine [periplasm]
   Genes: fig|222.369.peg.3264 or fig|222.369.peg.393

118. 2-Acyl-sn-glycero-3-phosphoethanolamine (n-C12:0) transporter via facilitated diffusion (periplasm)
   2-Acyl-sn-glycero-3-phosphoethanolamine (n-C12:0) [periplasm] → 2-Acyl-sn-glycero-3-phosphoethanolamine (n-C12:0) [cytoplasm]
   Genes: fig|222.369.peg.3598

119. Sn-glycerol-3-phosphoglycerol transport via ABC system (periplasm)
   ATP [cytoplasm] + H2O [cytoplasm] + Glycerophosphoglycerol [periplasm] → Glycerophosphoglycerol [cytoplasm] + H+ [cytoplasm] + ADP [cytoplasm] + Phosphate [cytoplasm]
   Genes: fig|222.369.peg.2673 and fig|222.369.peg.2676 and fig|222.369.peg.2675 and fig|222.369.peg.2674

120. Sn-glycerol-3-phosphoethanolamine transport via ABC system (periplasm)
   ATP [cytoplasm] + H2O [cytoplasm] + Sn-Glycero-3-phospho-1-inositol [periplasm] → H+ [cytoplasm] + ADP [cytoplasm] + Phosphate [cytoplasm] + Sn-Glycero-3-phospho-1-inositol [cytoplasm]
   Genes: fig|222.369.peg.2673 and fig|222.369.peg.2676 and fig|222.369.peg.2675 and fig|222.369.peg.2674

121. Sn-glycerol-3-phosphoserine transport via ABC system (periplasm)
   ATP [cytoplasm] + H2O [cytoplasm] + Glycerophosphoserine [periplasm] → Glycerophosphoserine [cytoplasm] + H+ [cytoplasm] + ADP [cytoplasm] + Phosphate [cytoplasm]
   Genes: fig|222.369.peg.2673 and fig|222.369.peg.2676 and fig|222.369.peg.2675 and fig|222.369.peg.2674

122. 2-Acyl-sn-glycero-3-phosphatidate (n-C12:0) transporter via facilitated diffusion (periplasm)
   2-dodecanoyl-sn-glycerol 3-phosphate [periplasm] → 2-dodecanoyl-sn-glycerol 3-phosphate [cytoplasm]
   Genes: fig|222.369.peg.3598

123. 2-Acyl-sn-glycero-3-phosphoglycerol (n-C18:0) transporter via facilitated diffusion (periplasm)
   2-Acyl-sn-glycero-3-phosphoglycerol (n-C18:0) [periplasm] → 2-Acyl-sn-glycero-3-phosphoglycerol (n-C18:0) [cytoplasm]
   Genes: fig|222.369.peg.3598

124. 2-Acyl-sn-glycero-3-phosphoglycerol (n-C14:1) transporter via facilitated diffusion (periplasm)
   2-Acyl-sn-glycero-3-phosphoglycerol (n-C14:1) [periplasm] → 2-Acyl-sn-glycero-3-phosphoglycerol (n-C14:1) [cytoplasm]
   Genes: fig|222.369.peg.3598

125. 2-Acyl-sn-glycero-3-phosphoglycerol (n-C16:1) transporter via facilitated diffusion (periplasm)
   2-Acyl-sn-glycero-3-phosphoglycerol (n-C16:1) [periplasm] → 2-Acyl-sn-glycero-3-phosphoglycerol (n-C16:1) [cytoplasm]
   Genes: fig|222.369.peg.3598

126. 2-Acyl-sn-glycero-3-phosphoglycerol (n-C18:1) transporter via facilitated diffusion (periplasm)
   2-Acyl-sn-glycero-3-phosphoglycerol (n-C18:1) [periplasm] → 2-Acyl-sn-glycero-3-phosphoglycerol (n-C18:1) [cytoplasm]
   Genes: fig|222.369.peg.3598

127. Phosphatidylglycerol transport via ABC system (n-C16:1, periplasm)
   Phosphatidylglycerol (dihexadec-9-enoyl, n-C16:1) [cytoplasm] + ATP [cytoplasm] + H2O [cytoplasm] → H+ [cytoplasm] + ADP [cytoplasm] + Phosphate [cytoplasm] + Phosphatidylglycerol (dihexadec-9-enoyl, n-C16:1) [periplasm]
   Genes: fig|222.369.peg.5412

128. Phosphatidylglycerophosphate transport via ABC system (n-C12:0, periplasm)
   ATP [cytoplasm] + H2O [cytoplasm] + Phosphatidylglycerophosphate (didodecanoyl, n-C12:0) [cytoplasm] → H+ [cytoplasm] + ADP [cytoplasm] + Phosphate [cytoplasm] + Phosphatidylglycerophosphate (didodecanoyl, n-C12:0) [periplasm]
   Genes: fig|222.369.peg.5412

129. Phosphatidylglycerophosphate transport via ABC system (n-C16:1, periplasm)
   ATP [cytoplasm] + Phosphatidylglycerophosphate (dihexadec-9-enoyl, n-C16:1) [cytoplasm] + H2O [cytoplasm] → H+ [cytoplasm] + ADP [cytoplasm] + Phosphate [cytoplasm] + Phosphatidylglycerophosphate (dihexadec-9-enoyl, n-C16:1) [periplasm]
   Genes: fig|222.369.peg.5412

130. Phosphatidylglycerophosphate transport via ABC system (n-C18:1, periplasm)
   ATP [cytoplasm] + H2O [cytoplasm] + Phosphatidylglycerophosphate (dioctadec-11-enoyl, n-C18:1) [cytoplasm] → H+ [cytoplasm] + ADP [cytoplasm] + Phosphate [cytoplasm] + Phosphatidylglycerophosphate (dioctadec-11-enoyl, n-C18:1) [periplasm]
   Genes: fig|222.369.peg.5412

131. Phosphatidate transport via ABC system (n-C12:0, periplasm)
   ATP [cytoplasm] + H2O [cytoplasm] + 1,2-didodecanoyl-sn-glycerol 3-phosphate [cytoplasm] → H+ [cytoplasm] + ADP [cytoplasm] + Phosphate [cytoplasm] + 1,2-didodecanoyl-sn-glycerol 3-phosphate [periplasm]
   Genes: fig|222.369.peg.5412

132. Phosphatidate transport via ABC system (n-C16:0, periplasm)
   1,2-dihexadecanoyl-sn-glycerol 3-phosphate [cytoplasm] + ATP [cytoplasm] + H2O [cytoplasm] → H+ [cytoplasm] + ADP [cytoplasm] + Phosphate [cytoplasm] + 1,2-dihexadecanoyl-sn-glycerol 3-phosphate [periplasm]
   Genes: fig|222.369.peg.5412

133. Hexanoate transport via proton symport, reversible (periplasm)
   H+ [periplasm] + Hexanoate (n-C6:0) [periplasm] ⇌ H+ [cytoplasm] + Hexanoate (n-C6:0) [cytoplasm]
   Genes: fig|222.369.peg.1236

134. Sn-glycerol-3-phosphoethanolamine transport via ABC system (periplasm)
   Sn-Glycero-3-phosphoethanolamine [periplasm] + ATP [cytoplasm] + H2O [cytoplasm] → H+ [cytoplasm] + ADP [cytoplasm] + Phosphate [cytoplasm] + Sn-Glycero-3-phosphoethanolamine [cytoplasm]
   Genes: (fig|222.369.peg.270 or fig|222.369.peg.2673) and (fig|222.369.peg.269 or fig|222.369.peg.2676) and fig|222.369.peg.2675 and fig|222.369.peg.2674

135. Sn-glycerol-3-phosphocholine transport via ABC system (periplasm)
   ATP [cytoplasm] + Sn-Glycero-3-phosphocholine [periplasm] + H2O [cytoplasm] → H+ [cytoplasm] + Sn-Glycero-3-phosphocholine [cytoplasm] + ADP [cytoplasm] + Phosphate [cytoplasm]
   Genes: (fig|222.369.peg.270 or fig|222.369.peg.2673) and (fig|222.369.peg.269 or fig|222.369.peg.2676) and fig|222.369.peg.2675 and fig|222.369.peg.2674

136. Phosphatidate transport via ABC system (n-C18:1, periplasm)
   1,2-dioctadec-11-enoyl-sn-glycerol 3-phosphate [cytoplasm] + ATP [cytoplasm] + H2O [cytoplasm] → H+ [cytoplasm] + ADP [cytoplasm] + Phosphate [cytoplasm] + 1,2-dioctadec-11-enoyl-sn-glycerol 3-phosphate [periplasm]
   Genes: fig|222.369.peg.5412

137. 2-Acyl-sn-glycero-3-phosphoglycerol (n-C14:0) transporter via facilitated diffusion (periplasm)
   2-Acyl-sn-glycero-3-phosphoglycerol (n-C14:0) [periplasm] → 2-Acyl-sn-glycero-3-phosphoglycerol (n-C14:0) [cytoplasm]
   Genes: fig|222.369.peg.3598

138. 2-Acyl-sn-glycero-3-phosphoglycerol (n-C16:0) transporter via facilitated diffusion (periplasm)
   2-Acyl-sn-glycero-3-phosphoglycerol (n-C16:0) [periplasm] → 2-Acyl-sn-glycero-3-phosphoglycerol (n-C16:0) [cytoplasm]
   Genes: fig|222.369.peg.3598

139. Phosphatidylglycerol transport via ABC system (n-C16:0, periplasm)
   ATP [cytoplasm] + Phosphatidylglycerol (dihexadecanoyl, n-C16:0) [cytoplasm] + H2O [cytoplasm] → H+ [cytoplasm] + ADP [cytoplasm] + Phosphate [cytoplasm] + Phosphatidylglycerol (dihexadecanoyl, n-C16:0) [periplasm]
   Genes: fig|222.369.peg.5412

140. Fructose transport via PEP:Pyr PTS (f6p generating) (periplasm)
   Phosphoenolpyruvate [cytoplasm] + D-Fructose [periplasm] → D-Fructose 6-phosphate [cytoplasm] + Pyruvate [cytoplasm]
   Genes: fig|222.369.peg.3967

141. Phosphatidylglycerophosphate transport via ABC system (n-C14:0, periplasm)
   ATP [cytoplasm] + Phosphatidylglycerophosphate (ditetradecanoyl, n-C14:0) [cytoplasm] + H2O [cytoplasm] → H+ [cytoplasm] + ADP [cytoplasm] + Phosphate [cytoplasm] + Phosphatidylglycerophosphate (ditetradecanoyl, n-C14:0) [periplasm]
   Genes: fig|222.369.peg.5412

Subsystem: Transport, Inner Membrane